H. lacustris strain nies (asaldivar93/haematococcus_lacustris): G_Sulfur metabolism
Organism: an organism or community that the file does not name
3 reactions.
The model file names no subsystems; reactions are grouped by the subsystem or pathway that their identifiers have in BiGG, VMH, KEGG or MetaCyc, so a group may be only a fragment of its pathway.

reaction | equation | compartment | EC | gene rule | PMID
TSULe: Thiosulfate formation, spontaneous | sulfite + sulfur ⇌ H+ + thiosulfate | extracellular | - | - | -
ARSO4SH: aryl-sulfate sulfohydrolase | Aryl sulfate + H2O → 2 H+ + Phenol + sulfate | cytoplasm | - | - | -
PAPSPHENST: 3'-Phosphoadenylylsulfate:phenol sulfotransferase | 3'-phosphoadenylyl sulfate + Phenol ⇌ Aryl sulfate + adenosine 3',5'-bisphosphate | cytoplasm | - | - | -